Linoleic acid metabolism in Citrobacter rodentium (strain ICC168)
Subsystem of Path2Models BMID000000140746, a genome-scale metabolic model of Citrobacter rodentium (strain ICC168). It holds 1 reaction and 1 gene.
The model assigns no subsystems; reactions are grouped by the KEGG pathway of their KEGG reaction, so a group may be only a fragment of its pathway. Arrows are two-way because the pipeline did not curate directions.

- linoleate + 1-acylglycerophosphocholine <-> a 1,2-diacyl-sn-glycero-3-phosphocholine + H2O in the intracellular. Phosphatidylcholine 2-acylhydrolase (EC 3.1.1.4), encoded by ROD_39331. KEGG R07064.